acMicro-1_SEED_model (celawson87/reverseEcology): Reactions with no subsystem (part 2 of 2)
Organism: an organism or community that the file does not name
209 reactions and 122 genes.

- H+ + 14-methyl-3-oxo-pentadecanoyl-ACP + NADPH <-> NADP + 14-methyl-3-hydroxy-pentadecanoyl-ACP in the cytosol_0. 14-methyl-3-oxo-pentadecanoyl-ACP:NADP+ oxidoreductase (EC 1.1.1.0), encoded by acMicro-1_CDS_1611 or acMicro-1_CDS_1069 or acMicro-1_CDS_933 or acMicro-1_CDS_1467 or acMicro-1_CDS_1655.
- H+ + trans-Octodec-2-enoyl-ACP + NADPH -> NADP + Octodecanoyl-ACP in the cytosol_0. Octodecanoyl-ACP:NADP+ oxidoreductase (A-specific) (EC 1.3.1.0), encoded by acMicro-1_CDS_1140.
- Myristoyllipoteichoic acid (n=24), linked, unsubstituted + 24 UDP-N-acetylglucosamine <-> 24 UDP + Myristoyllipoteichoic acid (n=24), linked, N-acetyl-D-glucosamine in the cytosol_0. myristoyl-lipoteichoic acid synthesis (n=24), linked, N-acetylglucosamine substituted (EC 2.7.8.-), encoded by acMicro-1_CDS_1259.
- H2O + 2-Acyl-sn-glycero-3-phosphoethanolamine tetradec-7-enoyl -> H+ + Glycerophosphoethanolamine + tetradecenoate in the cytosol_0. Lysophospholipase L2 (2-acylglycerophosphoethanolamine, n-C14:1) (EC 3.1.1.5), encoded by acMicro-1_CDS_1300.
- H+ + ATP + CoA + fa3 -> AMP + PPi + fa3coa in the cytosol_0. FACOAL150(ISO) (EC 6.2.1.3), encoded by acMicro-1_CDS_1468 or acMicro-1_CDS_967 or acMicro-1_CDS_1581.
- ATP + NH3 + Undecaprenyl-diphospho-N-acetylmuramoyl--N-acetylglucosamine-L-ala-D-glu-meso-2-6-diaminopimeloyl-D-ala-D-ala -> H+ + Phosphate + Undecaprenyl-diphospho-N-acetylmuramoyl-(N-acetylglucosamine)-L-alanyl-D-glutaminyl-meso-2,6-diaminopimeloyl-D-alanyl-D-alanine + ADP in the cytosol_0. Undecaprenyl-diphospho-N-acetylmuramoyl-(N-acetylglucosamine)- (EC 6.3.1.2), encoded by acMicro-1_CDS_1100 or acMicro-1_CDS_1098.
- -> Protein biosynthesis in the cytosol_0. Protein biosynthesis, encoded by unknown gene and acMicro-1_CDS_1444 and acMicro-1_CDS_1445 and acMicro-1_CDS_1441 and acMicro-1_CDS_1431 and acMicro-1_CDS_1215 and acMicro-1_CDS_1498 and acMicro-1_CDS_1442 and acMicro-1_CDS_1432 and acMicro-1_CDS_1433 and unknown gene and acMicro-1_CDS_1614 and acMicro-1_CDS_1397 and unknown genes and acMicro-1_CDS_1313 and unknown gene and acMicro-1_CDS_1437 and acMicro-1_CDS_1030 and unknown gene and acMicro-1_CDS_1454 and unknown genes and acMicro-1_CDS_1200 and unknown gene and acMicro-1_CDS_1447 and acMicro-1_CDS_915 and acMicro-1_CDS_1231 and acMicro-1_CDS_1459 and acMicro-1_CDS_1434 and acMicro-1_CDS_898 and acMicro-1_CDS_1460 and unknown gene and acMicro-1_CDS_1001 and unknown genes and acMicro-1_CDS_1077 and acMicro-1_CDS_1306 and acMicro-1_CDS_1453 and acMicro-1_CDS_1430 and unknown genes and acMicro-1_CDS_1213 and acMicro-1_CDS_1438 and acMicro-1_CDS_1439 and acMicro-1_CDS_976 and unknown genes and acMicro-1_CDS_1435 and acMicro-1_CDS_1443 and acMicro-1_CDS_1440 and acMicro-1_CDS_1201 and acMicro-1_CDS_1446 and unknown gene and acMicro-1_CDS_1582 and unknown gene and acMicro-1_CDS_1199 and acMicro-1_CDS_977 and unknown gene and acMicro-1_CDS_1003 and acMicro-1_CDS_1648 and (acMicro-1_CDS_1429 or acMicro-1_CDS_1416) and acMicro-1_CDS_1436 and acMicro-1_CDS_952 and unknown genes and acMicro-1_CDS_1216 and unknown gene and acMicro-1_CDS_1040 and acMicro-1_CDS_1415 and unknown gene and acMicro-1_CDS_1452 and acMicro-1_CDS_1002 and acMicro-1_CDS_1046 and acMicro-1_CDS_1456 and acMicro-1_CDS_1314.
- 24 UDP-N-acetylglucosamine + Anteisoheptadecanoyllipoteichoic acid (n=24), linked, unsubstituted <-> 24 UDP + Anteisoheptadecanoyllipoteichoic acid (n=24), linked, N-acetyl-D-glucosamine in the cytosol_0. anteisoheptadecanoyl-lipoteichoic acid synthesis (n=24), linked, N-acetylglucosamine substituted (EC 2.7.8.-), encoded by acMicro-1_CDS_1259.
- H+ + 6-methyl-trans-hept-2-enoyl-ACP + NADPH -> NADP + 6-methyl-heptanoyl-ACP in the cytosol_0. 6-methyl-trans-hept-2-enoyl-ACP:NADP+ oxidoreductase (A-specific) (EC 1.3.1.0), encoded by acMicro-1_CDS_1140.
- H+ + Malonyl-acyl-carrierprotein- + 6-methyl-heptanoyl-ACP -> 8-methyl-3-oxo-nonanoyl-ACP + ACP + CO2 in the cytosol_0. 6-methyl-heptanoyl-ACP:malonyl-[acyl-carrier-protein] C-acyltransferase (decarboxylating) (EC 2.3.1.0), encoded by acMicro-1_CDS_879 and acMicro-1_CDS_877.
- 8-methyl-3-oxo-nonanoyl-ACP + H+ + NADPH <-> 8-methyl-3-hydroxy-nonanoyl-ACP + NADP in the cytosol_0. 8-methyl-3-oxo-nonanoyl-ACP:NADP+ oxidoreductase (EC 1.1.1.0), encoded by acMicro-1_CDS_1611 or acMicro-1_CDS_1069 or acMicro-1_CDS_933 or acMicro-1_CDS_1467 or acMicro-1_CDS_1655.
- -> DNA replication in the cytosol_0. DNA replication, encoded by acMicro-1_CDS_38 and acMicro-1_CDS_893 and acMicro-1_CDS_859 and unknown genes and acMicro-1_CDS_953 and unknown gene and acMicro-1_CDS_1049 and unknown gene and (acMicro-1_CDS_1214 or acMicro-1_CDS_1676) and unknown genes and acMicro-1_CDS_1170 and acMicro-1_CDS_897 and unknown genes and acMicro-1_CDS_896 and acMicro-1_CDS_914 and unknown gene and acMicro-1_CDS_1197 and acMicro-1_CDS_1169.
- H2O + 2-Acyl-sn-glycero-3-phosphoglycerol tetradec-7-enoyl -> H+ + tetradecenoate + Glycerophosphoglycerol in the cytosol_0. Lysophospholipase L2 (2-acylglycerophosphoglycerol, n-C14:1) (EC 3.1.1.5), encoded by acMicro-1_CDS_1300.
- 1-octadec-11-enoyl-sn-glycerol 3-phosphate + Octadecenoyl-ACP -> ACP + 1,2-dioctadec-11-enoyl-sn-glycerol 3-phosphate in the cytosol_0. 1-octadec-7-enoyl-sn-glycerol 3-phosphate O-acyltransferase (n-C18:1) (EC 2.3.1.51), encoded by acMicro-1_CDS_1087 or acMicro-1_CDS_969.
- 1,2-dioctadec-11-enoyl-sn-glycerol 3-phosphate + CTP <-> CDP-1,2-dioctadec-11-enoylglycerol + PPi in the cytosol_0. CDP-diacylglycerol synthetase (n-C18:1) (EC 2.7.7.41), encoded by acMicro-1_CDS_1026.
- Homocysteine + L-Serine <-> H2O + Cystathionine in the cytosol_0. L-Serine hydro-lyase (adding homocysteine) (EC 4.2.1.22), encoded by acMicro-1_CDS_1552.
- 14-methyl-trans-pentadec-2-enoyl-ACP + H+ + NADPH -> 14-methyl-pentadecanoyl-ACP + NADP in the cytosol_0. 14-methyl-trans-pentadec-2-enoyl-ACP:NADP+ oxidoreductase (A-specific) (EC 1.3.1.0), encoded by acMicro-1_CDS_1140.
- 1-dodecanoyl-sn-glycerol 3-phosphate + Dodecanoyl-ACP -> 1,2-didodecanoyl-sn-glycerol 3-phosphate + ACP in the cytosol_0. 1-tetradecanoyl-sn-glycerol 3-phosphate O-acyltransferase (n-C12:0) (EC 2.3.1.51), encoded by acMicro-1_CDS_1087 or acMicro-1_CDS_969.
- 1,2-didodecanoyl-sn-glycerol 3-phosphate + CTP <-> PPi + CDP-1,2-didodecanoylglycerol in the cytosol_0. CDP-diacylglycerol synthetase (n-C12:0) (EC 2.7.7.41), encoded by acMicro-1_CDS_1026.
- H+ + H2O + L-2-Lysophosphatidylethanolamine -> ocdca + Glycerophosphoethanolamine in the cytosol_0. Lysophospholipase L1 (2-acylglycerophosphoethanolamine, n-C18:0) (periplasm) (EC 3.1.1.5), encoded by acMicro-1_CDS_1300.
- H+ + 13-methyl-trans-tetra-dec-2-enoyl-ACP + NADPH -> 13-methyl-tetra-decanoyl-ACP + NADP in the cytosol_0. 13-methyl-trans-tetra-dec-2-enoyl-ACP:NADP+ oxidoreductase (A-specific) (EC 1.3.1.0), encoded by acMicro-1_CDS_1140.
- 13-methyl-tetra-decanoyl-ACP + H+ + Malonyl-acyl-carrierprotein- -> 15-methyl-3-oxo-hexa-decanoyl-ACP + ACP + CO2 in the cytosol_0. 13-methyl-tetra-decanoyl-ACP:malonyl-[acyl-carrier-protein] C-acyltransferase (decarboxylating) (EC 2.3.1.0), encoded by acMicro-1_CDS_879 and acMicro-1_CDS_877.
- 15-methyl-3-oxo-hexa-decanoyl-ACP + H+ + NADPH <-> NADP + 15-methyl-3-hydroxy-hexa-decanoyl-ACP in the cytosol_0. 15-methyl-3-oxo-hexa-decanoyl-ACP:NADP+ oxidoreductase (EC 1.1.1.0), encoded by acMicro-1_CDS_1611 or acMicro-1_CDS_1069 or acMicro-1_CDS_933 or acMicro-1_CDS_1467 or acMicro-1_CDS_1655.
- H+ + 4-methyl-trans-hex-2-enoyl-ACP + NADPH -> NADP + 4-methyl-hexanoyl-ACP in the cytosol_0. 4-methyl-trans-hex-2-enoyl-ACP:NADP+ oxidoreductase (A-specific) (EC 1.3.1.0), encoded by acMicro-1_CDS_1140.
- H+ + Malonyl-acyl-carrierprotein- + 4-methyl-hexanoyl-ACP -> ACP + CO2 + 6-methyl-3-oxo-octanoyl-ACP in the cytosol_0. 4-methyl-hexanoyl-ACP:malonyl-[acyl-carrier-protein] C-acyltransferase (decarboxylating) (EC 2.3.1.0), encoded by acMicro-1_CDS_879 and acMicro-1_CDS_877.
- H+ + 6-methyl-3-oxo-octanoyl-ACP + NADPH <-> 6-methyl-3-hydroxy-octanoyl-ACP + NADP in the cytosol_0. 6-methyl-3-oxo-octanoyl-ACP:NADP+ oxidoreductase (EC 1.1.1.0), encoded by acMicro-1_CDS_1611 or acMicro-1_CDS_1069 or acMicro-1_CDS_933 or acMicro-1_CDS_1467 or acMicro-1_CDS_1655.
- Palmitoyl-CoA + 1-hexadecanoyl-sn-glycerol 3-phosphate -> 1,2-dihexadecanoyl-sn-glycerol 3-phosphate + CoA in the cytosol_0. palmitoyl-1-acylglycerol-3-phosphate O-acyltransferase (EC 2.3.1.51), encoded by acMicro-1_CDS_1087 or acMicro-1_CDS_969.
- 1,2-dihexadecanoyl-sn-glycerol 3-phosphate + CTP <-> PPi + CDP-1,2-dihexadecanoylglycerol in the cytosol_0. CDP-diacylglycerol synthetase (n-C16:0) (EC 2.7.7.41), encoded by acMicro-1_CDS_1026.
- Isohexadecanoyllipoteichoic acid (n=24), linked, unsubstituted + 24 UDP-N-acetylglucosamine <-> 24 UDP + Isohexadecanoyllipoteichoic acid (n=24), linked, N-acetyl-D-glucosamine in the cytosol_0. isohexadecanoyl-lipoteichoic acid synthesis (n=24), linked, N-acetylglucosamine substituted (EC 2.7.8.-), encoded by acMicro-1_CDS_1259.
- Stearoyllipoteichoic acid (n=24), linked, unsubstituted + 24 UDP-N-acetylglucosamine <-> 24 UDP + Stearoyllipoteichoic acid (n=24), linked, N-acetyl-D-glucosamine in the cytosol_0. stearoyl-lipoteichoic acid synthesis (n=24), linked, N-acetylglucosamine substituted (EC 2.7.8.-), encoded by acMicro-1_CDS_1259.
- H+ + ATP + fa6 + CoA -> AMP + PPi + fa6coa in the cytosol_0. FACOAL160(ISO) (EC 6.2.1.3), encoded by acMicro-1_CDS_1468 or acMicro-1_CDS_967 or acMicro-1_CDS_1581.
- 14-methyl-trans-hexa-dec-2-enoyl-ACP + H+ + NADPH -> 14-methyl-hexa-decanoyl-ACP + NADP in the cytosol_0. 14-methyl-trans-hexa-dec-2-enoyl-ACP:NADP+ oxidoreductase (A-specific) (EC 1.3.1.0), encoded by acMicro-1_CDS_1140.
- -> RNA transcription in the cytosol_0. RNA transcription, encoded by unknown genes and acMicro-1_CDS_1455 and unknown genes and acMicro-1_CDS_1043 and acMicro-1_CDS_1245 and unknown gene and acMicro-1_CDS_1076 and acMicro-1_CDS_1246 and acMicro-1_CDS_1291.
- H+ + 15-methyl-trans-hexa-dec-2-enoyl-ACP + NADPH -> NADP + 15-methyl-hexa-decanoyl-ACP in the cytosol_0. 15-methyl-trans-hexa-dec-2-enoyl-ACP:NADP+ oxidoreductase (A-specific) (EC 1.3.1.0), encoded by acMicro-1_CDS_1140.
- 1-hexadecanoyl-sn-glycerol 3-phosphate + Palmitoyl-ACP -> ACP + 1,2-dihexadecanoyl-sn-glycerol 3-phosphate in the cytosol_0. 1-hexadecanoyl-sn-glycerol 3-phosphate O-acyltransferase (n-C16:0) (EC 2.3.1.51), encoded by acMicro-1_CDS_1087 or acMicro-1_CDS_969.
- H+ + ATP + CoA + fa11 -> AMP + fa11coa + PPi in the cytosol_0. FACOAL170(ISO) (EC 6.2.1.3), encoded by acMicro-1_CDS_1468 or acMicro-1_CDS_967 or acMicro-1_CDS_1581.
- Citrate <-> Isocitrate in the cytosol_0. citrate hydro-lyase (EC 4.2.1.3), encoded by unknown genes and acMicro-1_CDS_1161 and unknown gene and acMicro-1_CDS_1161.
- H+ + NADH + 2-Demethylmenaquinone 8 -> NAD + 2-Demethylmenaquinol 8 in the cytosol_0. NADH dehydrogenase (demethylmenaquinone-8 & 0 protons) (EC 1.6.5.3), encoded by acMicro-1_CDS_1587.
- NG,NG-Dimethyl-L-arginine + H2O -> (CH3)2NH + Citrulline in the cytosol_0. NG,NG-Dimethyl-L-arginine dimethylamidohydrolase (EC 3.5.3.18), encoded by acMicro-1_CDS_1491.
- 8-methyl-trans-dec-2-enoyl-ACP + H+ + NADPH -> 8-methyl-decanoyl-ACP + NADP in the cytosol_0. 8-methyl-trans-dec-2-enoyl-ACP:NADP+ oxidoreductase (A-specific) (EC 1.3.1.0), encoded by acMicro-1_CDS_1140.
- 8-methyl-decanoyl-ACP + H+ + Malonyl-acyl-carrierprotein- -> ACP + CO2 + 10-methyl-3-oxo-dodecanoyl-ACP in the cytosol_0. 8-methyl-decanoyl-ACP:malonyl-[acyl-carrier-protein] C-acyltransferase (decarboxylating) (EC 2.3.1.0), encoded by acMicro-1_CDS_879 and acMicro-1_CDS_877.
- H+ + 10-methyl-3-oxo-dodecanoyl-ACP + NADPH <-> 10-methyl-3-hydroxy-dodecanoyl-ACP + NADP in the cytosol_0. 10-methyl-3-oxo-dodecanoyl-ACP:NADP+ oxidoreductase (EC 1.1.1.0), encoded by acMicro-1_CDS_1611 or acMicro-1_CDS_1069 or acMicro-1_CDS_933 or acMicro-1_CDS_1467 or acMicro-1_CDS_1655.
- H+ + ATP + fa1 + CoA -> AMP + PPi + fa1coa in the cytosol_0. FACOAL140(ISO) (EC 6.2.1.3), encoded by acMicro-1_CDS_1468 or acMicro-1_CDS_967 or acMicro-1_CDS_1581.
- H+ + NADH + Menaquinone 8 -> NAD + Menaquinol 8 in the cytosol_0. NADH dehydrogenase (menaquinone-8 & 0 protons) (EC 1.6.5.3), encoded by acMicro-1_CDS_1587.
- H+ + 2-C-methyl-D-erythritol2-4-cyclodiphosphate + NADH -> H2O + NAD + 1-Hydroxy-2-methyl-2-butenyl 4-diphosphate in the cytosol_0. MECDPDH, encoded by acMicro-1_CDS_1288.
- H+ + 12-methyl-trans-tetra-dec-2-enoyl-ACP + NADPH -> 12-methyl-tetra-decanoyl-ACP + NADP in the cytosol_0. 12-methyl-trans-tetra-dec-2-enoyl-ACP:NADP+ oxidoreductase (A-specific) (EC 1.3.1.0), encoded by acMicro-1_CDS_1140.
- 12-methyl-tetra-decanoyl-ACP + H+ + Malonyl-acyl-carrierprotein- -> ACP + CO2 + 14-methyl-3-oxo-hexa-decanoyl-ACP in the cytosol_0. 12-methyl-tetra-decanoyl-ACP:malonyl-[acyl-carrier-protein] C-acyltransferase (decarboxylating) (EC 2.3.1.0), encoded by acMicro-1_CDS_879 and acMicro-1_CDS_877.
- H+ + 14-methyl-3-oxo-hexa-decanoyl-ACP + NADPH <-> 14-methyl-3-hydroxy-hexa-decanoyl-ACP + NADP in the cytosol_0. 14-methyl-3-oxo-hexa-decanoyl-ACP:NADP+ oxidoreductase (EC 1.1.1.0), encoded by acMicro-1_CDS_1611 or acMicro-1_CDS_1069 or acMicro-1_CDS_933 or acMicro-1_CDS_1467 or acMicro-1_CDS_1655.
- GMP + dATP <-> dADP + GDP in the cytosol_0. guanylate kinase (GMP:dATP) (EC 2.7.4.8), encoded by acMicro-1_CDS_910.
- H+ + 5-methyl-trans-hex-2-enoyl-ACP + NADPH -> NADP + 5-methyl-hexanoyl-ACP in the cytosol_0. 5-methyl-trans-hex-2-enoyl-ACP:NADP+ oxidoreductase (A-specific) (EC 1.3.1.0), encoded by acMicro-1_CDS_1140.
- H+ + 5-methyl-hexanoyl-ACP + Malonyl-acyl-carrierprotein- -> ACP + CO2 + 7-methyl-3-oxo-octanoyl-ACP in the cytosol_0. 5-methyl-hexanoyl-ACP:malonyl-[acyl-carrier-protein] C-acyltransferase (decarboxylating) (EC 2.3.1.0), encoded by acMicro-1_CDS_879 and acMicro-1_CDS_877.
- H+ + 7-methyl-3-oxo-octanoyl-ACP + NADPH <-> NADP + 7-methyl-3-hydroxy-octanoyl-ACP in the cytosol_0. 7-methyl-3-oxo-octanoyl-ACP:NADP+ oxidoreductase (EC 1.1.1.0), encoded by acMicro-1_CDS_1611 or acMicro-1_CDS_1069 or acMicro-1_CDS_933 or acMicro-1_CDS_1467 or acMicro-1_CDS_1655.
- H+ + ATP + fa4 + CoA -> AMP + fa4coa + PPi in the cytosol_0. FACOAL150(anteiso) (EC 6.2.1.3), encoded by acMicro-1_CDS_1468 or acMicro-1_CDS_967 or acMicro-1_CDS_1581.
- H+ + 10-methyl-trans-dodec-2-enoyl-ACP + NADPH -> 10-methyl-dodecanoyl-ACP + NADP in the cytosol_0. 10-methyl-trans-dodec-2-enoyl-ACP:NADP+ oxidoreductase (A-specific) (EC 1.3.1.0), encoded by acMicro-1_CDS_1140.
- 10-methyl-dodecanoyl-ACP + H+ + Malonyl-acyl-carrierprotein- -> ACP + CO2 + 12-methyl-3-oxo-tetra-decanoyl-ACP in the cytosol_0. 10-methyl-dodecanoyl-ACP:malonyl-[acyl-carrier-protein] C-acyltransferase (decarboxylating) (EC 2.3.1.0), encoded by acMicro-1_CDS_879 and acMicro-1_CDS_877.
- H+ + 12-methyl-3-oxo-tetra-decanoyl-ACP + NADPH <-> 12-methyl-3-hydroxy-tetra-decanoyl-ACP + NADP in the cytosol_0. 12-methyl-3-oxo-tetra-decanoyl-ACP:NADP+ oxidoreductase (EC 1.1.1.0), encoded by acMicro-1_CDS_1611 or acMicro-1_CDS_1069 or acMicro-1_CDS_933 or acMicro-1_CDS_1467 or acMicro-1_CDS_1655.
- Palmitoyllipoteichoic acid (n=24), linked, unsubstituted + 24 UDP-N-acetylglucosamine <-> 24 UDP + Palmitoyllipoteichoic acid (n=24), linked, N-acetyl-D-glucosamine in the cytosol_0. palmitoyl-lipoteichoic acid synthesis (n=24), linked, N-acetylglucosamine substituted (EC 2.7.8.-), encoded by acMicro-1_CDS_1259.
- Hexadecenoyl-ACP + 1-hexadec-9-enoyl-sn-glycerol 3-phosphate -> ACP + 1,2-dihexadec-9-enoyl-sn-glycerol 3-phosphate in the cytosol_0. 1-hexadec-7-enoyl-sn-glycerol 3-phosphate O-acyltransferase (n-C16:1) (EC 2.3.1.51), encoded by acMicro-1_CDS_1087 or acMicro-1_CDS_969.
- 1,2-dihexadec-9-enoyl-sn-glycerol 3-phosphate + CTP <-> PPi + CDP-1,2-dihexadec-9-enoylglycerol in the cytosol_0. CDP-diacylglycerol synthetase (n-C16:1) (EC 2.7.7.41), encoded by acMicro-1_CDS_1026.
- H+ + 10-methyl-trans-undec-2-enoyl-ACP + NADPH -> NADP + 10-methyl-undecanoyl-ACP in the cytosol_0. 10-methyl-trans-undec-2-enoyl-ACP:NADP+ oxidoreductase (A-specific) (EC 1.3.1.0), encoded by acMicro-1_CDS_1140.
- H+ + Malonyl-acyl-carrierprotein- + 10-methyl-undecanoyl-ACP -> 12-methyl-3-oxo-tridecanoyl-ACP + ACP + CO2 in the cytosol_0. 10-methyl-undecanoyl-ACP:malonyl-[acyl-carrier-protein] C-acyltransferase (decarboxylating) (EC 2.3.1.0), encoded by acMicro-1_CDS_879 and acMicro-1_CDS_877.
- 12-methyl-3-oxo-tridecanoyl-ACP + H+ + NADPH <-> NADP + 12-methyl-3-hydroxy-tridecanoyl-ACP in the cytosol_0. 12-methyl-3-oxo-tridecanoyl-ACP:NADP+ oxidoreductase (EC 1.1.1.0), encoded by acMicro-1_CDS_1611 or acMicro-1_CDS_1069 or acMicro-1_CDS_933 or acMicro-1_CDS_1467 or acMicro-1_CDS_1655.
- H+ + AMP + Triphosphate <-> PPi + ADP in the cytosol_0. adenylate kinase (Inorganic triphosphate) (EC 2.7.4.3), encoded by acMicro-1_CDS_1449.
- Isotetradecanoyllipoteichoic acid (n=24), linked, unsubstituted + 24 UDP-N-acetylglucosamine <-> 24 UDP + Isotetradecanoyllipoteichoic acid (n=24), linked, N-acetyl-D-glucosamine in the cytosol_0. isotetradecanoyl-lipoteichoic acid synthesis (n=24), linked, N-acetylglucosamine substituted (EC 2.7.8.-), encoded by acMicro-1_CDS_1259.
- H+ + ATP + fa12 + CoA -> fa12coa + AMP + PPi in the cytosol_0. FACOAL170(anteiso) (EC 6.2.1.3), encoded by acMicro-1_CDS_1468 or acMicro-1_CDS_967 or acMicro-1_CDS_1581.
- Octadecanoyl-ACP + 1-octadecanoyl-sn-glycerol 3-phosphate -> ACP + 1,2-dioctadecanoyl-sn-glycerol 3-phosphate in the cytosol_0. 1-octadecanoyl-sn-glycerol 3-phosphate O-acyltransferase (n-C18:0) (EC 2.3.1.51), encoded by acMicro-1_CDS_1087 or acMicro-1_CDS_969.
- Isoheptadecanoyllipoteichoic acid (n=24), linked, unsubstituted + 24 UDP-N-acetylglucosamine <-> Isoheptadecanoyllipoteichoic acid (n=24), linked, N-acetyl-D-glucosamine + 24 UDP in the cytosol_0. isoheptadecanoyl-lipoteichoic acid synthesis (n=24), linked, N-acetylglucosamine substituted (EC 2.7.8.-), encoded by acMicro-1_CDS_1259.
- H2O + 2-tetradec-7-enoyl-sn-glycerol 3-phosphate -> H+ + Glycerol-3-phosphate + tetradecenoate in the cytosol_0. Lysophospholipase L2 (2-acylglycerophosphotidate, n-C14:1) (EC 3.1.1.5), encoded by acMicro-1_CDS_1300.
- ATP + NH3 + Undecaprenyl-diphospho-N-acetylmuramoyl-(N-acetylglucosamine)-L-alanyl-D-glutamyl-L-lysyl-D-alanyl-D-alanine -> H+ + Phosphate + Undecaprenyl-diphospho-N-acetylmuramoyl-(N-acetylglucosamine)-L-alanyl-D-glutaminyl-L-lysyl-D-alanyl-D-alanine + ADP in the cytosol_0. Undecaprenyl-diphospho-N-acetylmuramoyl-(N-acetylglucosamine)- (EC 6.3.1.2), encoded by acMicro-1_CDS_1100 or acMicro-1_CDS_1098.
- 3-Hydroxyisobutyrate + NAD <-> H+ + 3-Oxo-2-methylpropanoate + NADH in the cytosol_0. 3-Hydroxy-2-methylpropanoate:NAD+ oxidoreductase (EC 1.1.1.35), encoded by acMicro-1_CDS_1159 or acMicro-1_CDS_1579.
- H2O + NAD + Aminoacetaldehyde -> 2 H+ + NADH + Glycine in the cytosol_0. aldehyde dehydrogenase (aminoacetaldehyde, NAD), encoded by acMicro-1_CDS_1065 or acMicro-1_CDS_1661.
- gly-pro-L + H2O -> H+ + L-Proline + Glycine in the cytosol_0. aminopeptidase, encoded by acMicro-1_CDS_1667 or (acMicro-1_CDS_1450 or acMicro-1_CDS_1104).
- H2O + Ala-Leu -> L-Leucine + L-Alanine in the cytosol_0. aminopeptidase (EC 3.4.13.18), encoded by acMicro-1_CDS_1667 or (acMicro-1_CDS_1450 or acMicro-1_CDS_1104).
- H+ + 11-methyl-trans-dodec-2-enoyl-ACP + NADPH -> NADP + 11-methyl-dodecanoyl-ACP in the cytosol_0. 11-methyl-trans-dodec-2-enoyl-ACP:NADP+ oxidoreductase (A-specific) (EC 1.3.1.0), encoded by acMicro-1_CDS_1140.
- H+ + Malonyl-acyl-carrierprotein- + 11-methyl-dodecanoyl-ACP -> 13-methyl-3-oxo-tetra-decanoyl-ACP + ACP + CO2 in the cytosol_0. 11-methyl-dodecanoyl-ACP:malonyl-[acyl-carrier-protein] C-acyltransferase (decarboxylating) (EC 2.3.1.0), encoded by acMicro-1_CDS_879 and acMicro-1_CDS_877.
- 13-methyl-3-oxo-tetra-decanoyl-ACP + H+ + NADPH <-> NADP + 13-methyl-3-hydroxy-tetra-decanoyl-ACP in the cytosol_0. 13-methyl-3-oxo-tetra-decanoyl-ACP:NADP+ oxidoreductase (EC 1.1.1.0), encoded by acMicro-1_CDS_1611 or acMicro-1_CDS_1069 or acMicro-1_CDS_933 or acMicro-1_CDS_1467 or acMicro-1_CDS_1655.
- Tetradecenoyl-ACP + 1-tetradec-7-enoyl-sn-glycerol 3-phosphate -> ACP + 1,2-ditetradec-7-enoyl-sn-glycerol 3-phosphate in the cytosol_0. 1-tetradec-7-enoyl-sn-glycerol 3-phosphate O-acyltransferase (n-C14:1) (EC 2.3.1.51), encoded by acMicro-1_CDS_1087 or acMicro-1_CDS_969.
- 1,2-ditetradec-7-enoyl-sn-glycerol 3-phosphate + CTP <-> PPi + CDP-1,2-ditetradec-7-enoylglycerol in the cytosol_0. CDP-diacylglycerol synthetase (n-C14:1) (EC 2.7.7.41), encoded by acMicro-1_CDS_1026.
- 8-methyl-trans-non-2-enoyl-ACP + H+ + NADPH -> 8-methyl-nonanoyl-ACP + NADP in the cytosol_0. 8-methyl-trans-non-2-enoyl-ACP:NADP+ oxidoreductase (A-specific) (EC 1.3.1.0), encoded by acMicro-1_CDS_1140.
- 8-methyl-nonanoyl-ACP + H+ + Malonyl-acyl-carrierprotein- -> ACP + 10-methyl-3-oxo-undecanoyl-ACP + CO2 in the cytosol_0. 8-methyl-nonanoyl-ACP:malonyl-[acyl-carrier-protein] C-acyltransferase (decarboxylating) (EC 2.3.1.0), encoded by acMicro-1_CDS_879 and acMicro-1_CDS_877.
- H+ + 10-methyl-3-oxo-undecanoyl-ACP + NADPH <-> NADP + 10-methyl-3-hydroxy-undecanoyl-ACP in the cytosol_0. 10-methyl-3-oxo-undecanoyl-ACP:NADP+ oxidoreductase (EC 1.1.1.0), encoded by acMicro-1_CDS_1611 or acMicro-1_CDS_1069 or acMicro-1_CDS_933 or acMicro-1_CDS_1467 or acMicro-1_CDS_1655.
- Anteisopentadecanoyllipoteichoic acid (n=24), linked, unsubstituted + 24 UDP-N-acetylglucosamine <-> 24 UDP + Anteisopentadecanoyllipoteichoic acid (n=24), linked, N-acetyl-D-glucosamine in the cytosol_0. anteisopentadecanoyl-lipoteichoic acid synthesis (n=24), linked, N-acetylglucosamine substituted (EC 2.7.8.-), encoded by acMicro-1_CDS_1259.
- H2O + 1-tetradec-7-enoyl-sn-glycerol 3-phosphate -> H+ + Glycerol-3-phosphate + tetradecenoate in the cytosol_0. Lysophospholipase L1 (2-acylglycerophosphotidate, n-C14:1) (periplasm) (EC 3.1.1.5), encoded by acMicro-1_CDS_1300.
- Menaquinone 8 + Glycolate -> Glyoxalate + Menaquinol 8 in the cytosol_0. Glycolate oxidase, encoded by unknown gene and acMicro-1_CDS_1137 and unknown gene.
- 1-tetradecanoyl-sn-glycerol 3-phosphate + Myristoyl-ACP -> 1,2-ditetradecanoyl-sn-glycerol 3-phosphate + ACP in the cytosol_0. 1-tetradecanoyl-sn-glycerol 3-phosphate O-acyltransferase (n-C14:0) (EC 2.3.1.51), encoded by acMicro-1_CDS_1087 or acMicro-1_CDS_969.
- ATP + Holo-[carboxylase] + H2CO3 <-> H+ + Phosphate + Carboxybiotin-carboxyl-carrier protein + ADP in the cytosol_0. biotin-carboxyl-carrier-protein:carbon-dioxide ligase (ADP-forming) (EC 6.3.4.14), encoded by unknown gene and acMicro-1_CDS_1206 and unknown genes.
- H+ + 6-methyl-trans-oct-2-enoyl-ACP + NADPH -> NADP + 6-methyl-octanoyl-ACP in the cytosol_0. 6-methyl-trans-oct-2-enoyl-ACP:NADP+ oxidoreductase (A-specific) (EC 1.3.1.0), encoded by acMicro-1_CDS_1140.
- H+ + 6-methyl-octanoyl-ACP + Malonyl-acyl-carrierprotein- -> ACP + CO2 + 8-methyl-3-oxo-decanoyl-ACP in the cytosol_0. 6-methyl-octanoyl-ACP:malonyl-[acyl-carrier-protein] C-acyltransferase (decarboxylating) (EC 2.3.1.0), encoded by acMicro-1_CDS_879 and acMicro-1_CDS_877.
- H+ + 8-methyl-3-oxo-decanoyl-ACP + NADPH <-> NADP + 8-methyl-3-hydroxy-decanoyl-ACP in the cytosol_0. 8-methyl-3-oxo-decanoyl-ACP:NADP+ oxidoreductase (EC 1.1.1.0), encoded by acMicro-1_CDS_1611 or acMicro-1_CDS_1069 or acMicro-1_CDS_933 or acMicro-1_CDS_1467 or acMicro-1_CDS_1655.
- Isopentadecanoyllipoteichoic acid (n=24), linked, unsubstituted + 24 UDP-N-acetylglucosamine <-> Isopentadecanoyllipoteichoic acid (n=24), linked, N-acetyl-D-glucosamine + 24 UDP in the cytosol_0. isopentadecanoyl-lipoteichoic acid synthesis (n=24), linked, N-acetylglucosamine substituted (EC 2.7.8.-), encoded by acMicro-1_CDS_1259.
- H+ + 9-methyl-trans-dec-2-enoyl-ACP + NADPH -> 9-methyl-decanoyl-ACP + NADP in the cytosol_0. 9-methyl-trans-dec-2-enoyl-ACP:NADP+ oxidoreductase (A-specific) (EC 1.3.1.0), encoded by acMicro-1_CDS_1140.
- 9-methyl-decanoyl-ACP + H+ + Malonyl-acyl-carrierprotein- -> ACP + CO2 + 11-methyl-3-oxo-dodecanoyl-ACP in the cytosol_0. 9-methyl-decanoyl-ACP:malonyl-[acyl-carrier-protein] C-acyltransferase (decarboxylating) (EC 2.3.1.0), encoded by acMicro-1_CDS_879 and acMicro-1_CDS_877.
- H+ + 11-methyl-3-oxo-dodecanoyl-ACP + NADPH <-> 11-methyl-3-hydroxy-dodecanoyl-ACP + NADP in the cytosol_0. 11-methyl-3-oxo-dodecanoyl-ACP:NADP+ oxidoreductase (EC 1.1.1.0), encoded by acMicro-1_CDS_1611 or acMicro-1_CDS_1069 or acMicro-1_CDS_933 or acMicro-1_CDS_1467 or acMicro-1_CDS_1655.
- 4 H+ + 4 Cytochrome c2+ + O2 <-> 2 H2O + 4 Cytochrome c3+ in the cytosol_0. Ferrocytochrome-c:oxygen oxidoreductase (EC 1.9.3.1), encoded by acMicro-1_CDS_1126 or acMicro-1_CDS_276.
- H2O + 5-Hydroxyisourate -> CO2 + (R)-Allantoin in the cytosol_0. rxn04132, encoded by unknown gene.
- H2O + 5-Hydroxyisourate -> Allantoin + CO2 in the cytosol_0. rxn04133, encoded by unknown gene.
- H+ <-> H_b in the extracellular_0. EX H, no gene assigned.
- H2S2O3 + trdrd + O-Acetyl-L-serine -> trdox + L-Cysteine + Sulfite + Acetate in the cytosol_0. cysteine synthase (Thiosulfate) (EC 2.5.1.47), encoded by acMicro-1_CDS_1256.
- trdox + H2O + Peptide-L-methionine <-> Peptide-L-methionine (R)-S-oxide + trdrd in the cytosol_0. peptide-methionine:thioredoxin-disulfide S-oxidoreductase (EC 1.8.4.12), encoded by acMicro-1_CDS_1550.
- trdrd + H2O2 -> trdox + 2 H2O in the cytosol_0. hydrogen peroxide reductase (thioredoxin) (EC 1.11.1.-), encoded by acMicro-1_CDS_1208.